Citric acid cycle in Salmonella enterica subsp enterica serovar Montevideo str CT 02035320
Subsystem of AGORA2 Salmonella enterica subsp enterica serovar Montevideo str CT 02035320, a genome-scale metabolic model of Salmonella enterica subsp enterica serovar Montevideo str CT 02035320, version 2.01. It holds 22 reactions and 33 genes.

reaction | equation | compartment | EC | gene rule | PMID
aconitase (half-reaction A, Citrate hydro-lyase) | Citrate ⇌ cis-Aconitate + H2O | cytosol | 4.2.1.3 | QX46_RS20215 or (QX46_RS10760 and QX46_RS10760) | -
aconitase (half-reaction B, Isocitrate hydro-lyase) | cis-Aconitate + H2O ⇌ Isocitrate | cytosol | 4.2.1.3 | QX46_RS20215 or (QX46_RS10760 and QX46_RS10760) | -
isocitrate dehydrogenase NAD irreversible | Isocitrate + NAD+ → 2-Oxoglutarate + CO2 + NADH | cytosol | - | - | -
2-oxoglutarate dehydrogenase | 2-Oxoglutarate + H+ + Thiamine diphosphate → 3-Carboxy-1-hydroxypropyl-ThPP + CO2 | cytosol | 1.2.4.2 | 984242.3.967_11.peg or 984242.3.968_12.peg | -
3-Carboxy-1-hydroxypropyl-ThPP:lipoamide | 3-Carboxy-1-hydroxypropyl-ThPP + lipoamide ⇌ S-Succinyldihydrolipoamide + Thiamine diphosphate | cytosol | 1.2.4.2 | 984242.3.967_11.peg or 984242.3.968_12.peg | -
Isocitrate Dehydrogenase (NADP) | Isocitrate + NADP+ → 2-Oxoglutarate + CO2 + NADPH | cytosol | 1.1.1.42 | 984242.3.1929_7.peg or 984242.3.1939_7.peg | -
Isocitrate lyase | Isocitrate → glyoxylate + Succinate | cytosol | 4.1.3.1 | 984242.3.3799_41.peg | -
succinate dehydrogenase | FAD + Succinate → FADH2 + Fumarate | cytosol | - | - | -
fumarate reductase | Fumarate + Menaquinol 8 → Menaquinone 8 + Succinate | cytosol | 1.3.99.1 | 984242.3.3646_24.peg or 984242.3.3647_26.peg | -
succinate dehydrogenase (irreversible) (menaquinone8) | Menaquinone 8 + Succinate → Fumarate + Menaquinol 8 | cytosol | - | 984242.3.963_29.peg or 984242.3.964_33.peg | -
fumarate reductase | 2-Demethylmenaquinol 8 + Fumarate → 2-Demethylmenaquinone 8 + Succinate | cytosol | 1.3.99.1 | 984242.3.3646_24.peg or 984242.3.3647_26.peg | -
succinate dehydrogenase (irreversible) | Ubiquinone-8 + Succinate → Fumarate + Ubiquinol-8 | cytosol | 1.3.5.2 | 984242.3.963_29.peg or 984242.3.964_33.peg | -
fumarate reductase | Fumarate + Ubiquinol-8 → Ubiquinone-8 + Succinate | cytosol | 1.3.99.1 | - | -
succinyl-CoA synthetase (ADP-forming) | ATP + CoA + Succinate ⇌ ADP + phosphate + Succinyl-CoA | cytosol | 6.2.1.5 | 984242.3.969_21.peg or 984242.3.970_20.peg | -
succinyl-CoA:enzyme N6-(dihydrolipoyl)lysine S-succinyltransferase, irreversible | dihydrolipoamide + Succinyl-CoA → S-Succinyldihydrolipoamide + CoA | cytosol | - | 984242.3.967_11.peg or 984242.3.968_12.peg | -
Fumarase | Fumarate + H2O ⇌ L-malate | cytosol | 4.2.1.2 | 984242.3.1639_36.peg or 984242.3.1640_34.peg or 984242.3.3661_36.peg or 984242.3.3699_35.peg | -
Malate Dehydrogenase | L-malate + NAD+ ⇌ H+ + NADH + Oxaloacetate | cytosol | 1.1.1.299, 1.1.1.37 | 984242.3.3135_38.peg | -
Oxaloacetate synthase, reversible | Citrate + CoA + H+ ⇌ Acetyl-CoA + H2O + Oxaloacetate | cytosol | 2.3.3.1, 2.3.3.3, 4.1.3.7 | 984242.3.962.peg | -
phosphoenolpyruvate carboxykinase | ATP + Oxaloacetate → ADP + CO2 + Phosphoenolpyruvate | cytosol | 4.1.1.49 | QX46_RS02380 | -
malic enzyme (NAD) | L-malate + NAD+ → CO2 + NADH + Pyruvate | cytosol | 1.1.1.38 | QX46_RS09975 | -
Citrate Lyase | Citrate → Acetate + Oxaloacetate | cytosol | 4.1.3.6 | (QX46_RS19725 or QX46_RS04260) or (QX46_RS04255 or QX46_RS19730) or (QX46_RS04265 or QX46_RS19720) | -
succinate dehyrdogenase | FADH2 + Ubiquinone-8 ⇌ FAD + Ubiquinol-8 | cytosol | 1.3.99.1 | ((QX46_RS04730 or QX46_RS17860) and (QX46_RS04725 or QX46_RS17855)) or QX46_RS04715 or QX46_RS04720 | -

Genes: 984242.3.967_11.peg, 984242.3.968_12.peg, QX46_RS20215, QX46_RS10760, QX46_RS19725, QX46_RS04260, QX46_RS04255, QX46_RS19730, QX46_RS04265, QX46_RS19720, 984242.3.3646_24.peg, 984242.3.3647_26.peg, 984242.3.1639_36.peg, 984242.3.1640_34.peg, 984242.3.3661_36.peg, 984242.3.3699_35.peg, 984242.3.1929_7.peg, 984242.3.1939_7.peg, 984242.3.3799_41.peg, 984242.3.3135_38.peg, QX46_RS09975, 984242.3.962.peg, QX46_RS02380, QX46_RS04730, QX46_RS17860, QX46_RS04725, QX46_RS17855, QX46_RS04715, QX46_RS04720, 984242.3.963_29.peg, 984242.3.964_33.peg, 984242.3.969_21.peg, 984242.3.970_20.peg